Organism: Mus musculus
Category: Metabolic

Description:
A triglyceride (TG, triacylglycerol, TAG, or triacylglyceride) is an ester derived from glycerol and three fatty acids. Triglycerides are the main constituents of body fat in humans and other animals, as well as vegetable fat. They are also present in the blood to enable the bidirectional transference of adipose fat and blood glucose from the liver, and are a major component of human skin oils (Wikipedia). De novo biosynthesis of triglycerides is also known as the phosphatidic acid pathway, and it is mainly associated with the liver and adipose tissue. All membrane-localized enzymes are coloured dark green in the image. First, dihydroxyacetone phosphate (or glycerone phosphate) from glycolysis is used by the cytosolic enzyme glycerol-3-phosphate dehydrogenase [NAD(+)] to synthesize sn-glycerol 3-phosphate. Second, the mitochondrial outer membrane enzyme glycerol-3-phosphate acyltransferase esterifies an acyl-group to the sn-1 position of sn-glycerol 3-phosphate to form 1-acyl-sn-glycerol 3-phosphate (lysophosphatidic acid or LPA). The next three steps are localized to the endoplasmic reticulum membrane. The enzyme 1-acyl-sn-glycerol-3-phosphate acyltransferase converts LPA into phosphatidic acid (1,2-diacyl-sn-glycerol 3-phosphate) by esterifying an acyl-group to the sn-2 position of the glycerol backbone. Next, magnesium-dependent phosphatidate phosphatase catalyzes the conversion of phosphatidic acid into diacylglycerol. Last, the enzyme diacylglycerol O-acyltransferase synthesizes triacylglycerol from diacylglycerol and a fatty acyl-CoA.

Steps:
1. NADH + Dihydroxyacetone phosphate + Hydrogen Ion => NAD + Glycerol 3-phosphate; catalysed by Glycerol-3-phosphate dehydrogenase [NAD(+)], cytoplasmic (Gpd1)
2. Linoleoyl-CoA + Glycerol 3-phosphate => Coenzyme A + LPA(18:2(9Z,12Z)/0:0); catalysed by Glycerol-3-phosphate acyltransferase 1, mitochondrial (Gpam)
3. Transport: LPA(18:2(9Z,12Z)/0:0) [Mitochondrial Outer Membrane] => LPA(18:2(9Z,12Z)/0:0) [Endoplasmic Reticulum Membrane]
4. LPA(18:2(9Z,12Z)/0:0) + gamma-Linolenoyl-CoA => Coenzyme A + PA(18:2(9Z,12Z)/18:3(6Z,9Z,12Z)); catalysed by 1-acyl-sn-glycerol-3-phosphate acyltransferase beta (Agpat2)
5. PA(18:2(9Z,12Z)/18:3(6Z,9Z,12Z)) + Water => DG(18:2(9Z,12Z)/18:3(6Z,9Z,12Z)/0:0) + Phosphate; catalysed by Phosphatidate phosphatase LPIN1 (Lpin1)
6. DG(18:2(9Z,12Z)/18:3(6Z,9Z,12Z)/0:0) + Eicosadienoyl-CoA => Coenzyme A + TG(18:2(9Z,12Z)/18:3(6Z,9Z,12Z)/20:2(11Z,14Z)); catalysed by Diacylglycerol O-acyltransferase 1 (Dgat1)

Linked pathways:
Glycolysis via Dihydroxyacetone phosphate

Proteins:
Diacylglycerol O-acyltransferase 1 (Dgat1, Q9Z2A7); Glycerol-3-phosphate acyltransferase 1, mitochondrial (Gpam, Q61586); Phosphatidate phosphatase LPIN1 (Lpin1, Q91ZP3); 1-acyl-sn-glycerol-3-phosphate acyltransferase beta (Agpat2, Q8K3K7); Glycerol-3-phosphate dehydrogenase [NAD(+)], cytoplasmic (Gpd1, P13707)

Metabolites:
Coenzyme A; DG(18:2(9Z,12Z)/18:3(6Z,9Z,12Z)/0:0); Dihydroxyacetone phosphate; Eicosadienoyl-CoA; Glycerol 3-phosphate; Hydrogen Ion; LPA(18:2(9Z,12Z)/0:0); Linoleoyl-CoA; NAD; NADH; PA(18:2(9Z,12Z)/18:3(6Z,9Z,12Z)); Phosphate; TG(18:2(9Z,12Z)/18:3(6Z,9Z,12Z)/20:2(11Z,14Z)); Water; gamma-Linolenoyl-CoA

Pathway: De Novo Triacylglycerol Biosynthesis TG(18:2(9Z,12Z)/18:3(6Z,9Z,12Z)/20:2(11Z,14Z)) (SMP0066652, PW067662)